One subsystem of Model Exported from COBRA Toolbox (emilpaulitz/PCM), a genome-scale metabolic model of Arabidopsis thaliana: 6 reactions and 12 genes.

1. Chorismate pyruvate-lyase (amino-accepting), EC 4.1.3.27
   Glutamine + Chorismate => Pyruvate + Glutamate + H+, proton + Anthranilate  (chloroplast)
   Genes: (AT1G24807 and lcl_NC_044375.1_prot_XP_030503564.1_2391 and AT3G55870 and AT5G57890) or (lcl_NC_044376.1_prot_XP_030509395.1_2293 and lcl_NC_044375.1_prot_XP_030503564.1_2391 and AT3G55870 and AT5G57890) or (ASB1 and lcl_NC_044375.1_prot_XP_030503564.1_2391 and AT3G55870 and AT5G57890) or (AT1G24807 and lcl_NC_044375.1_prot_XP_030503564.1_2391 and ASA1 and AT5G57890) or (lcl_NC_044376.1_prot_XP_030509395.1_2293 and lcl_NC_044375.1_prot_XP_030503564.1_2391 and ASA1 and AT5G57890) or (ASB1 and lcl_NC_044375.1_prot_XP_030503564.1_2391 and ASA1 and AT5G57890)
   Rhea 21732, 21733; KEGG R00986; MetaNetX MNXR95843
   Note: GPR curated from Uniprot stating that this enzyme is aheterotetramer, and a phylogenetic tree from an MSA of allgenes from KEGG associated to this reaction to find out whichof the genes not manually curated in Uniprot is an isoform ofwhich manually curated subunit.

2. (1S,2R)-1-C-(indol-3-yl)glycerol 3-phosphate D-glyceraldehyde-3-phosphate-lyase, EC 4.2.1.20, 4.1.2.8
   Indoleglycerol phosphate <=> 2 H+, proton + Glyceraldehyde 3-phosphate + Indole  (chloroplast)
   Genes: (TSA1 and lcl_NC_044371.1_prot_XP_030492002.1_5069) or (TSA1 and lcl_NC_044371.1_prot_XP_030492002.1_5069)
   Rhea 14081, 14082; KEGG R02340; MetaNetX MNXR151536

3. N-(5-Phospho-beta-D-ribosyl)anthranilate ketol-isomerase, EC 5.3.1.24
   3 H+, proton + N-(5-Phospho-D-ribosyl)anthranilate => 1-(2-Carboxyphenylamino)-1-deoxy-D-ribulose 5-phosphate  (chloroplast)
   Genes: LOC115721922
   Rhea 21540, 21541; KEGG R03509; MetaNetX MNXR103156

4. 1-(2-Carboxyphenylamino)-1-deoxy-D-ribulose-5-phosphate carboxy-lyase(cyclizing), EC 4.1.1.48
   1-(2-Carboxyphenylamino)-1-deoxy-D-ribulose 5-phosphate => H2O, water + CO2, carbon dioxide + Indoleglycerol phosphate  (chloroplast)
   Genes: LOC115699744
   Rhea 23476, 23477; KEGG R03508; MetaNetX MNXR145290

5. L-serine hydro-lyase (adding indole; L-tryptophan-forming), EC 4.2.1.20
   Serine + Indole => H2O, water + L-Tryptophan  (chloroplast)
   Genes: (TSA1 and lcl_NC_044371.1_prot_XP_030492002.1_5069) or (TSA1 and lcl_NC_044371.1_prot_XP_030492002.1_5069)
   Rhea 26434, 26435; KEGG R00674; MetaNetX MNXR146597

6. N-(5-Phospho-D-ribosyl)anthranilate:pyrophosphate phosphoribosyl-transferase, EC 2.4.2.18
   Diphosphate, Pyrophosphate + N-(5-Phospho-D-ribosyl)anthranilate <=> Anthranilate + 5-Phosphoribosyl 1-pyrophosphate  (chloroplast)
   Genes: LOC115709912
   Rhea 11768, 11769; KEGG R01073; MetaNetX MNXR190678

Subsystem: MetaCyc:L-tryptophan biosynthesis